Phosphatidylcholine Biosynthesis PC(20:2(11Z,14Z)/22:0) (SMP0080751, PW081767)

Organism: Bos taurus
Category: Metabolite Pathway / Metabolic
Propagated by homology from SMP0014641

Description
Phosphatidylcholines (PC) are a class of phospholipids that incorporate a phosphocholine headgroup into a diacylglycerol backbone. They are the most abundant phospholipid in eukaryotic cell membranes and has both structural and signalling roles. In eukaryotes, there exist two phosphatidylcholine biosynthesis pathways: the Kennedy pathway and the methylation pathway. The Kennedy pathway begins with the direct phosphorylation of free choline into phosphocholine followed by conversion into CDP-choline and subsequently phosphatidylcholine. It is the major synthesis route in animals. The methylation pathway involves the 3 successive methylations of phosphatidylethanolamine to form phosphatidylcholine. The first reaction of the Kennedy pathway involves the cytosol-localized enzyme choline/ethanolamine kinase catalyzing the conversion of choline into phosphocholine. Second, choline-phosphate cytidylyltransferase, localized to the endoplasmic reticulum membrane, catalyzes the conversion of phosphocholine to CDP-choline. Last, choline/ethanolaminephosphotransferase catalyzes phosphatidylcholine biosynthesis from CDP-choline. It requires either magnesium or manganese ions as cofactors. A parallel Kennedy pathway forms phosphatidylethanolamine from ethanolamine - the only difference being a different enzyme, ethanolamine-phosphate cytidylyltransferase, catalyzing the second step. Phosphatidylethanolamine is also synthesized from phosphatidylserine in the mitochondrial membrane by phosphatidylserine decarboxylase. Phosphatidylethanolamine funnels into the methylation pathway in which phosphatidylethanolamine N-methyltransferase (PEMT) then catalyzes three sequential N-methylation steps to convert phosphatidylethanolamine to phosphatidylcholine. PEMT uses S-adenosyl-L-methionine as a methyl donor.

Steps
1. PS(20:2(11Z,14Z)/22:0) => Carbon dioxide + PE(20:2(11Z,14Z)/22:0); catalyst: Phosphatidylserine decarboxylase proenzyme, mitochondrial (PISD)
2. Transport: PE(20:2(11Z,14Z)/22:0) [Mitochondrial Inner Membrane] => PE(20:2(11Z,14Z)/22:0) [Mitochondrial membrane]
3. Transport: PE(20:2(11Z,14Z)/22:0) [Endoplasmic Reticulum Membrane] => PE(20:2(11Z,14Z)/22:0) [Mitochondrial membrane]
4. PE(20:2(11Z,14Z)/22:0) + S-Adenosylmethionine => PE-NMe(20:2(11Z,14Z)/22:0) + S-Adenosylhomocysteine; catalyst: Phosphatidylethanolamine N-methyltransferase (PEMT)
5. PE-NMe(20:2(11Z,14Z)/22:0) + S-Adenosylmethionine => S-Adenosylhomocysteine + PE-NMe2(20:2(11Z,14Z)/22:0); catalyst: Phosphatidylethanolamine N-methyltransferase (PEMT); EC 2.1.1.71
6. PE-NMe2(20:2(11Z,14Z)/22:0) + S-Adenosylmethionine => S-Adenosylhomocysteine + PC(20:2(11Z,14Z)/22:0); catalyst: Phosphatidylethanolamine N-methyltransferase (PEMT); EC 2.1.1.71
7. Transport: PC(20:2(11Z,14Z)/22:0) [Endoplasmic Reticulum Membrane] => PC(20:2(11Z,14Z)/22:0) [Mitochondrial membrane]
8. Ethanolamine + Adenosine triphosphate => Adenosine diphosphate + Hydrogen Ion + O-Phosphoethanolamine; catalyst: Choline kinase alpha (CHKA); EC 2.7.1.82
9. Cytidine triphosphate + O-Phosphoethanolamine => CDP-Ethanolamine + Pyrophosphate; catalyst: Ethanolamine-phosphate cytidylyltransferase (PCYT2); EC 2.7.7.14
10. CDP-Ethanolamine + DG(20:2(11Z,14Z)/22:0/0:0) => Cytidine monophosphate + PE(20:2(11Z,14Z)/22:0); catalyst: Ethanolaminephosphotransferase 1 (SELENOI)
11. Choline + Adenosine triphosphate => Adenosine diphosphate + Phosphorylcholine; catalyst: Choline kinase alpha (CHKA)
12. Cytidine triphosphate + Phosphorylcholine => CDP-Choline + Pyrophosphate; catalyst: Ethanolamine-phosphate cytidylyltransferase (PCYT2); EC 2.7.7.15
13. DG(20:2(11Z,14Z)/22:0/0:0) + CDP-Choline => Cytidine monophosphate + PC(20:2(11Z,14Z)/22:0) + Hydrogen Ion; catalyst: Ethanolaminephosphotransferase 1 (SELENOI)

Proteins
Phosphatidylethanolamine N-methyltransferase (PEMT, Q7YRH6); Phosphatidylserine decarboxylase proenzyme, mitochondrial (PISD, Q58DH2); Ethanolamine-phosphate cytidylyltransferase (PCYT2, Q5EA75); Choline kinase alpha (CHKA, F1MI39); Ethanolaminephosphotransferase 1 (SELENOI, Q17QM4)

Metabolites
Adenosine diphosphate; Adenosine triphosphate; CDP-Choline; CDP-Ethanolamine; Carbon dioxide; Choline; Cytidine monophosphate; Cytidine triphosphate; DG(20:2(11Z,14Z)/22:0/0:0); Ethanolamine; Hydrogen Ion; O-Phosphoethanolamine; PC(20:2(11Z,14Z)/22:0); PE(20:2(11Z,14Z)/22:0); PE-NMe(20:2(11Z,14Z)/22:0); PE-NMe2(20:2(11Z,14Z)/22:0); PS(20:2(11Z,14Z)/22:0); Phosphorylcholine; Pyrophosphate; S-Adenosylhomocysteine; S-Adenosylmethionine

References
PMID 16305752, PMID 19393038, PMID 6859873